output_orthofinder_from_UTI89 (PaulineGHG/aucomana): 3-methylbutanol biosynthesis (engineered)
Organism: an organism or community that the file does not name
4 reactions and 5 genes.

- 3-methyl-2-oxobutanoate + H2O + acetyl-CoA -> H+ + (2S)-2-isopropylmalate + coenzyme A in the cytosol. 2-isopropylmalate synthase, encoded by ECIAI1_0075.
- 2-isopropylmaleate + H2O <-> (2S)-2-isopropylmalate in the cytosol. 3-isopropylmalate dehydratase, encoded by (ECIAI1_0072) or (ECIAI1_0073).
- (2R,3S)-3-isopropylmalate + NAD+ -> (2S)-2-isopropyl-3-oxosuccinate + NADH + H+ in the cytosol. 3-isopropylmalate dehydrogenase, encoded by (ECIAI1_2905) or (ECIAI1_0074).
- (2R,3S)-3-isopropylmalate <-> 2-isopropylmaleate + H2O in the cytosol. 3-isopropylmalate dehydratase, encoded by (ECIAI1_0072) or (ECIAI1_0073).

Genes: ECIAI1_0075, ECIAI1_2905, ECIAI1_0074, ECIAI1_0072, ECIAI1_0073